Methionine Metabolism in Prevotella histicola JCM 15637 DNF00424
Subsystem of EMBL GEMs Prevotella histicola JCM 15637 DNF00424, a genome-scale metabolic model of Prevotella histicola JCM 15637 DNF00424. It holds 15 reactions and 9 genes.
The model file names no subsystems; reactions are grouped by the subsystem or pathway that their identifiers have in BiGG, VMH, KEGG or MetaCyc, so a group may be only a fragment of its pathway.

reaction | equation | compartment | EC | gene rule | PMID
S-adenosylhomocysteine nucleosidase | S-Adenosyl-L-homocysteine + H2O => Adenine + S-Ribosyl-L-homocysteine | cytosol | 3.2.2.9 | ACZ48L_RS08630 | -
S-ribosylhomocysteine cleavage enzyme | S-Ribosyl-L-homocysteine => 4,5-dihydroxy-2,3-pentanedione + L-Homocysteine | cytosol | 4.4.1.21 | ACZ48L_RS08625 | -
4,5-dihydroxy-2,3-pentanedione cyclization (spontaneous) | 4,5-dihydroxy-2,3-pentanedione => H2O + 4-hydroxy-5-methyl-3(2H)-furanone | cytosol | - | none (spontaneous) | -
Methionine synthase | 5-Methyltetrahydrofolate + L-Homocysteine => H+ + L-Methionine + 5,6,7,8-Tetrahydrofolate | cytosol | 2.1.1.13 | metH | -
Methionine adenosyltransferase | ATP + H2O + L-Methionine => S-Adenosyl-L-methionine + Phosphate + Diphosphate | cytosol | 2.5.1.6 | metK | -
Methionine oxidation (spontaneous) | Hydrogen peroxide + L-Methionine => H2O + L-Methionine Sulfoxide | cytosol | - | none (spontaneous) | -
L-methionine-S-oxide reductase | L-Methionine Sulfoxide + Reduced thioredoxin => H2O + L-Methionine + Oxidized thioredoxin | cytosol | 1.8.4.14 | ACZ48L_RS09360 | -
Methionine oxidation 2 (spontaneous) | Hydrogen peroxide + L-Methionine => H2O + L-methionine-R-sulfoxide | cytosol | - | none (spontaneous) | -
L-methionine-R-sulfoxide reductase | L-methionine-R-sulfoxide + Reduced thioredoxin => H2O + L-Methionine + Oxidized thioredoxin | cytosol | 1.8.4.14 | ACZ48L_RS09360 | -
METS | 5-Methyltetrahydrofolate + L-Homocysteine => L-Methionine + 5,6,7,8-Tetrahydrofolate | cytosol | 2.1.1.13 | metH | -
Cystathionine b-lyase | L-Cystathionine + H2O => L-Homocysteine + Ammonium + Pyruvate | cytosol | 4.4.1.8 | ACZ48L_RS03390 | -
Homoserine O trans acetylase | Acetyl-CoA + L-Homoserine <=> CoA + O Acetyl L homoserine | cytosol | 2.3.1.31 | metA or ACZ48L_RS04615 | -
O acetylhomoserine  thiol  lyase | Hydrogen sulfide + O Acetyl L homoserine => Acetate + H+ + L-Homocysteine | cytosol | 2.5.1.49 | ACZ48L_RS03395 or ACZ48L_RS04615 | -
Homoserine O-succinyltransferase | L-Homoserine + Succinyl-CoA => CoA + O-Succinyl-L-homoserine | cytosol | 2.3.1.46 | metA | -
O-succinylhomoserine lyase (H2S) | Hydrogen sulfide + O-Succinyl-L-homoserine => H+ + L-Homocysteine + Succinate | cytosol | 2.5.1.48 | ACZ48L_RS04615 | -

Genes: ACZ48L_RS08630, ACZ48L_RS03395, ACZ48L_RS04615, ACZ48L_RS03390, metA, metK, metH, ACZ48L_RS09360, ACZ48L_RS08625